Cardiolipin Biosynthesis CL(16:1(9Z)/18:1(9Z)/20:2(11Z,14Z)/18:4(6Z,9Z,12Z,15Z)) (SMP0210104)

Organism: Homo sapiens
Category: Metabolite Pathway / Metabolic

Summary
Cardiolipin (CL) is an important component of the inner mitochondrial membrane where it constitutes about 20% of the total lipid composition. It is essential for the optimal function of numerous enzymes that are involved in mitochondrial energy metabolism (Wikipedia). Cardiolipin biosynthesis occurs mainly in the mitochondria, but there also exists an alternative synthesis route for CDP-diacylglycerol that takes place in the endoplasmic reticulum. This second route may supplement this pathway. All membrane-localized enzymes are coloured dark green in the image. First, dihydroxyacetone phosphate (or glycerone phosphate) from glycolysis is used by the cytosolic enzyme glycerol-3-phosphate dehydrogenase [NAD(+)] to synthesize sn-glycerol 3-phosphate. Second, the mitochondrial outer membrane enzyme glycerol-3-phosphate acyltransferase esterifies an acyl-group to the sn-1 position of sn-glycerol 3-phosphate to form 1-acyl-sn-glycerol 3-phosphate (lysophosphatidic acid or LPA). Third, the enzyme 1-acyl-sn-glycerol-3-phosphate acyltransferase converts LPA into phosphatidic acid (PA or 1,2-diacyl-sn-glycerol 3-phosphate) by esterifying an acyl-group to the sn-2 position of the glycerol backbone. PA is then transferred to the inner mitochondrial membrane to continue cardiolipin synthesis. Fourth, magnesium-dependent phosphatidate cytidylyltransferase catalyzes the conversion of PA into CDP-diacylglycerol. Fifth, CDP-diacylglycerol--glycerol-3-phosphate 3-phosphatidyltransferase synthesizes phosphatidylglycerophosphate (PGP). Sixth, phosphatidylglycerophosphatase and protein-tyrosine phosphatase dephosphorylates PGP to form phosphatidylglycerol (PG). Last, cardiolipin synthase catalyzes the synthesis of cardiolipin by transferring a phosphatidyl group from a second CDP-diacylglycerol to PG. It requires a divalent metal cation cofactor.

References
PMID 16678169, PMID 21173190, PMID 22409430, PMID 18238778, PMID 24549054, PMID 7772607, PMID 14702039, PMID 17974005